One subsystem of Path2Models BMID000000142468, a genome-scale metabolic model of Escherichia coli P12b: 2 reactions and 3 genes.
The model assigns no subsystems; reactions are grouped by the KEGG pathway of their KEGG reaction, so a group may be only a fragment of its pathway. Arrows are two-way because the pipeline did not curate directions.

- 3-Hydroxy-2,6-dimethyl-5-methylene-heptanoyl-CoA ⇌ trans-2-Methyl-5-isopropylhexa-2,5-dienoyl-CoA + H2O in the intracellular. trans-2-Methyl-5-isopropylhexa-2,5-dienoyl-CoA hydro-lyase (EC 4.2.1.17), encoded by P12B_c1733 or P12B_c2434 or P12B_c3968. KEGG R06412.
- 3-Hydroxy-2,6-dimethyl-5-methylene-heptanoyl-CoA ⇌ cis-2-Methyl-5-isopropylhexa-2,5-dienoyl-CoA + H2O in the intracellular. cis-2-Methyl-5-isopropylhexa-2,5-dienoyl-CoA hydro-lyase (EC 4.2.1.17), encoded by P12B_c1733 or P12B_c2434 or P12B_c3968. KEGG R06411.

Genes: P12B_c1733, P12B_c2434, P12B_c3968

Subsystem: Limonene and pinene degradation